Heme synthesis in Helicobacter pylori Hp H 29
Subsystem of AGORA2 Helicobacter pylori Hp H 29, a genome-scale metabolic model of Helicobacter pylori Hp H 29, version 2.01. It holds 8 reactions and 8 genes.
Reactions are grouped by the subsystem they have in other AGORA2 strains.

1. Ferrochelatase, Cytosol
   Fe2+ + Protoporphyrin → 2 proton + Protoheme  (cytoplasm)
   Genes: AYS19_RS04800

2. glutamate-1-semialdehyde aminotransferase, EC 5.4.3.8
   L-Glutamate 1-semialdehyde ⇌ 5-Amino-4-oxopentanoate  (cytoplasm)
   Genes: AYS19_RS01935

3. Porphobilinogen Synthase, EC 4.2.1.24
   2 5-Amino-4-oxopentanoate → 2 Water + proton + Porphobilinogen  (cytoplasm)
   Genes: AYS19_RS01220

4. Hydroxymethylbilane Synthase, EC 2.5.1.61, 4.3.1.8
   Water + 4 Porphobilinogen → Hydroxymethylbilane + 4 Ammonium  (cytoplasm)
   Genes: AYS19_RS01590

5. Uroporphyrinogen-Iii Synthase, EC 4.2.1.75
   Hydroxymethylbilane → Water + Uroporphyrinogen III  (cytoplasm)
   Genes: WP_001880429.1 or AYS19_RS06450

6. Uroporphyrinogen Decarboxylase (Uroporphyrinogen Iii), EC 4.1.1.37
   4 proton + Uroporphyrinogen III → 4 Carbon dioxide + Coproporphyrinogen III  (cytoplasm)
   Genes: AYS19_RS03300

7. Coproporphyrinogen Oxidase (O2 Required), EC 1.3.3.3
   Coproporphyrinogen III + 2 proton + O2 → 2 Carbon dioxide + 2 Water + Protoporphyrinogen IX  (cytoplasm)
   Genes: AYS19_RS06460

8. uroporphyrinogen decarboxylase (uroporphyrinogen I), EC 4.1.1.37
   UroporphyrinogenI + 4 proton → 4 Carbon dioxide + Coproporphyrinogen I  (cytoplasm)
   Genes: AYS19_RS03300

Genes: AYS19_RS06460, AYS19_RS04800, AYS19_RS01935, AYS19_RS01590, AYS19_RS01220, WP_001880429.1, AYS19_RS06450, AYS19_RS03300